L-arginine biosynthesis III (via N-acetyl-L-citrulline) in an organism or community that the file does not name
Subsystem of Andres (Talon-Jost/SynCom), a genome-scale metabolic model of an organism or community that the file does not name. It holds 10 reactions and 12 genes.

reaction | equation | compartment | EC | gene rule | PMID
hydrogen-carbonate:L-glutamine amido-ligase (ADP-forming, carbamate-phosphorylating) | H2O + 2 ATP + L-Glutamine + H2CO3 -> Phosphate + 2 H+ + 2 ADP + L-Glutamate + Carbamoylphosphate | cytosol | 6.3.5.5, 2.7.2.9 | gnl_DSMZ_unitig_0_quiver_consensus_927831_928943 and gnl_DSMZ_unitig_0_quiver_consensus_929088_932306 | -
Acetyl-CoA:L-glutamate N-acetyltransferase | L-Glutamate + Acetyl-CoA -> H+ + CoA + N-Acetyl-L-glutamate | cytosol | 2.3.1.1 | gnl_DSMZ_unitig_0_quiver_consensus_5540427_5539213 or gnl_DSMZ_unitig_0_quiver_consensus_6712870_6711575 | -
ATP:N-acetyl-L-glutamate 5-phosphotransferase | ATP + N-Acetyl-L-glutamate <-> ADP + n-acetylglutamyl-phosphate | cytosol | 2.7.2.8 | gnl_DSMZ_unitig_0_quiver_consensus_6866939_6867811 | -
N-acetyl-L-glutamate-5-semialdehyde:NADP+ 5-oxidoreductase (phosphrylating) | Phosphate + NADP + 2-Acetamido-5-oxopentanoate <-> H+ + NADPH + n-acetylglutamyl-phosphate | cytosol | 1.2.1.38 | gnl_DSMZ_unitig_0_quiver_consensus_6359788_6358757 | -
N2-Acetyl-L-ornithine:2-oxoglutarate aminotransferase | 2-Oxoglutarate + N-Acetylornithine <-> L-Glutamate + 2-Acetamido-5-oxopentanoate | cytosol | 2.6.1.11, 2.6.1.69 | gnl_DSMZ_unitig_0_quiver_consensus_2486221_2485073 or gnl_DSMZ_unitig_0_quiver_consensus_5181663_5180446 or gnl_DSMZ_unitig_0_quiver_consensus_6425254_6424097 | -
N2-Acetyl-L-ornithine amidohydrolase | H2O + N-Acetylornithine <-> Acetate + Ornithine | cytosol | 3.5.1.16 | gnl_DSMZ_unitig_0_quiver_consensus_6714164_6713031 | -
N-acetyl-L-citrulline amidohydrolase | H2O + N-Acetyl-L-citrulline <-> Citrulline + Acetate | cytosol | 3.5.1.16 | gnl_DSMZ_unitig_0_quiver_consensus_6714164_6713031 | -
L-Citrulline:L-aspartate ligase (AMP-forming) | ATP + Citrulline + L-Aspartate -> PPi + 2 H+ + AMP + L-Argininosuccinate | cytosol | 6.3.4.5 | gnl_DSMZ_unitig_0_quiver_consensus_5617890_5616727 | -
2-(Nomega-L-arginino)succinate arginine-lyase (fumarate-forming) | L-Argininosuccinate <-> Fumarate + L-Arginine | cytosol | 4.3.2.1 | gnl_DSMZ_unitig_0_quiver_consensus_6776624_6778015 | -
rxn07456 | NH3 + 2 ATP + H2CO3 -> Phosphate + 2 H+ + 2 ADP + Carbamoylphosphate | cytosol | 6.3.5.5, 2.7.2.9 | gnl_DSMZ_unitig_0_quiver_consensus_927831_928943 and gnl_DSMZ_unitig_0_quiver_consensus_929088_932306 | -